vitamin E biosynthesis (tocopherols) in Phytophthora infestans
Subsystem of 16bestgem Phytophthora infestans, a genome-scale metabolic model of Phytophthora infestans. It holds 4 reactions and 9 genes.

1. 4-Hydroxyphenylpyruvate:oxygen oxidoreductase
   3-(4-hydroxyphenyl)pyruvate + dioxygen → CO2 + homogentisate  (cytosol)
   Genes: (PITG_11721T0 and PITG_19902T0 and PITG_09807T0 and PITG_11719T0) or (PITG_05317T0) or (PITG_05313T0 and PITG_05315T0)

2. rxn07332
   S-adenosyl-L-methionine + 2-methyl-6-phytyl-1,4-benzoquinol → H+ + 2,3-dimethyl-6-phytyl-1,4-benzoquinol + S-adenosyl-L-homocysteine  (cytosol)
   Genes: PITG_15904T0 and PITG_15903T0

3. rxn07335
   S-adenosyl-L-methionine + δ-tocopherol → S-adenosyl-L-homocysteine + β-tocopherol + H+  (cytosol)
   Genes: PITG_15904T0 and PITG_15903T0

4. S-adenosyl-L-methionine:gamma-tocopherol 5-O-methyltransferase
   S-adenosyl-L-methionine + γ-tocopherol → S-adenosyl-L-homocysteine + α-tocopherol + H+  (cytosol)
   Genes: PITG_15904T0 and PITG_15903T0

Genes: PITG_11721T0, PITG_19902T0, PITG_09807T0, PITG_11719T0, PITG_05317T0, PITG_05313T0, PITG_05315T0, PITG_15904T0, PITG_15903T0